Phenylalanine, tyrosine and tryptophan biosynthesis - Bacillus sp. WR11
KEGG pathway bawr00400
Organism: Bacillus sp. WR11 (Prokaryotes > Bacteria > Bacilli > Bacillus)
Derived from the reference map by orthology, which does not show that the pathway is active here.
Only part of this genome's gene assignments is listed here.
Class: Metabolism > Amino acid metabolism

[Phenylalanine biosynthesis, chorismate => phenylpyruvate => phenylalanine (module M00024, partly present)]
(1) Chorismate <=> Prephenate (R01715, EC 5.4.99.5). Catalysed by chorismate mutase: aroH (D9C22_12125).
(2) Prephenate => Phenylpyruvate. Prephenate <=> Phenylpyruvate + H2O + CO2 (R01373, EC 4.2.1.51). Catalysed by prephenate dehydratase: pheA (D9C22_14930).
(3) Phenylpyruvate <=> L-Phenylalanine. L-Phenylalanine + 2-Oxoglutarate <=> Phenylpyruvate + L-Glutamate (R00694, EC 2.6.1.1). Catalysed by aspartate aminotransferase: D9C22_11965.

[Further reactions]
* 3-Dehydroquinate <=> 3-Dehydroshikimate. 3-Dehydroquinate <=> 3-Dehydroshikimate + H2O (R03084, EC 4.2.1.10). Catalysed by 3-dehydroquinate dehydratase II: aroQ (D9C22_13030).
* Shikimate 3-phosphate <=> 5-O-(1-Carboxyvinyl)-3-phosphoshikimate. Phosphoenolpyruvate + Shikimate 3-phosphate <=> Orthophosphate + 5-O-(1-Carboxyvinyl)-3-phosphoshikimate (R03460, EC 2.5.1.19). Catalysed by 3-phosphoshikimate 1-carboxyvinyltransferase: aroA (D9C22_12080).
* 3-(4-Hydroxyphenyl)pyruvate <=> L-Tyrosine. L-Tyrosine + 2-Oxoglutarate <=> 3-(4-Hydroxyphenyl)pyruvate + L-Glutamate (R00734, EC 2.6.1.1). Catalysed by aspartate aminotransferase: D9C22_11965.
* L-Arogenate => L-Phenylalanine. L-Arogenate <=> L-Phenylalanine + H2O + CO2 (R00691, EC 4.2.1.51). Catalysed by prephenate dehydratase: pheA.

[Modules complete in this genome]
* Shikimate pathway, phosphoenolpyruvate + erythrose-4P => chorismate (M00022)
